Terpenoid backbone biosynthesis in Bacillus cereus VDM062
Subsystem of AGORA2 Bacillus cereus VDM062, a genome-scale metabolic model of Bacillus cereus VDM062, version 2.01. It holds 18 reactions and 21 genes.

reaction | equation | compartment | EC | gene rule | PMID
DXPS: 1-deoxy-D-xylulose 5-phosphate synthase | Glyceraldehyde 3-phosphate + H+ + Pyruvate -> CO2 + 1-deoxy-D-xylulose 5-phosphate | cytosol | 4.1.3.37 | 1053250.3.1607.peg | -
DXPRIr: 1-deoxy-D-xylulose reductoisomerase, reversible | 1-deoxy-D-xylulose 5-phosphate + H+ + NADPH <-> 2-C-methyl-D-erythritol 4-phosphate + NADP+ | cytosol | 1.1.1.267 | (IKS_RS12430 or IKS_RS10005) or (WP_002167948.1 or WP_002014547.1) | -
MEPCT: 2-C-methyl-D-erythritol 4-phosphate cytidylyltransferase | 2-C-methyl-D-erythritol 4-phosphate + CTP + H+ -> 4-(cytidine 5-diphospho)-2-C-methyl-D-erythritol + Diphosphate | cytosol | 2.7.7.60 | IKS_RS01150 or WP_002009811.1 | -
CDPMEK: 4-(cytidine 5-diphospho)-2-C-methyl-D-erythritol kinase | 4-(cytidine 5-diphospho)-2-C-methyl-D-erythritol + ATP -> 2-phospho-4-(cytidine 5-diphospho)-2-C-methyl-D-erythritol + ADP + H+ | cytosol | 2.7.1.148 | IKS_RS01410 | -
MECDPS: 2-C-methyl-D-erythritol 2,4-cyclodiphosphate synthase | 2-phospho-4-(cytidine 5-diphospho)-2-C-methyl-D-erythritol -> 2-C-methyl-D-erythritol 2,4-cyclodiphosphate + CMP | cytosol | 4.6.1.12 | WP_000488386.1 or IKS_RS01145 | -
MECDPDH2: 2C-methyl-D-erythritol 2,4 cyclodiphosphate dehydratase | 2-C-methyl-D-erythritol 2,4-cyclodiphosphate + NADH -> 1-hydroxy-2-methyl-2-(E)-butenyl 4-diphosphate + H2O + NAD+ | cytosol | 1.17.7.1 | IKS_RS07565 | -
DMPPS: 1-hydroxy-2-methyl-2-(E)-butenyl 4-diphosphate reductase (dmpp) | 1-hydroxy-2-methyl-2-(E)-butenyl 4-diphosphate + H+ + NADH -> Dimethylallyl diphosphate + H2O + NAD+ | cytosol | 1.17.1.2 | IKS_RS07520 or WP_002067184.1 | -
DMPPS2r: 4-hydroxy-3-methylbut-2-enyl diphosphate reductase (NADP), reversible | 1-hydroxy-2-methyl-2-(E)-butenyl 4-diphosphate + H+ + NADPH <-> Dimethylallyl diphosphate + H2O + NADP+ | cytosol | 1.17.1.2 | IKS_RS07520 or WP_002067184.1 | -
LCNGDMAT: dimethylallyl-diphosphate:leachianone-G 2-dimethylallyltransferase | Dimethylallyl diphosphate + Leachianone G <-> Diphosphate + Sophoraflavanone G | cytosol | - | IKS_RS10825 | -
NGNDMAT: dimethylallyl-diphosphate:naringenin 8-dimethylallyltransferase | Dimethylallyl diphosphate + Naringenin <-> Flavaprenin + Diphosphate | cytosol | - | IKS_RS13275 or IKS_RS04720 or WP_002190079.1 | -
IPDPS: 1-hydroxy-2-methyl-2-(E)-butenyl 4-diphosphate reductase (ipdp) | 1-hydroxy-2-methyl-2-(E)-butenyl 4-diphosphate + H+ + NADH -> H2O + Isopentenyl diphosphate + NAD+ | cytosol | 1.17.1.2 | WP_002067184.1 or IKS_RS07520 | -
GGTT: geranylgeranyltranstransferase | 2-trans,6-trans,10-trans-geranylgeranyl diphosphate(3-) + Isopentenyl diphosphate -> all-trans-Pentaprenyl diphosphate + Diphosphate | cytosol | 2.5.1.81 | (WP_002011823.1 or IKS_RS20920) or IKS_RS20930 | -
PPTT: trans-pentaprenyltranstransferase | Isopentenyl diphosphate + all-trans-Pentaprenyl diphosphate -> all-trans-Hexaprenyl diphosphate + Diphosphate | cytosol | 2.5.1.90 | (IKS_RS20920 or WP_002011823.1) or IKS_RS20930 | -
HEXTT: trans-hexaprenyltranstransferase | all-trans-Hexaprenyl diphosphate + Isopentenyl diphosphate -> all-trans-Heptaprenyl diphosphate + Diphosphate | cytosol | 2.5.1.30 | IKS_RS20930 and (WP_002011823.1 or IKS_RS20920) | -
HETT: all-trans-Heptaprenyltransferase | all-trans-Heptaprenyl diphosphate + Isopentenyl diphosphate -> all-trans-Octaprenyl diphosphate + Diphosphate | cytosol | 2.5.1.90 | - | -
PREN: prenyl transferase | Farnesyl diphosphate + 4 Isopentenyl diphosphate -> all-trans-Heptaprenyl diphosphate + 4 Diphosphate | cytosol | 2.5.1.30 | - | -
IPDPS2: isopentenyl-diphosphateNAD(P)+ oxidoreductase | 1-hydroxy-2-methyl-2-(E)-butenyl 4-diphosphate + H+ + NADPH -> H2O + Isopentenyl diphosphate + NADP+ | cytosol | 1.17.1.2 | WP_002067184.1 or IKS_RS07520 | -
PCYSOR: S-prenyl-L-cysteine:oxygen oxidoreductase | H2O + O2 + Prenyl-L-cysteine -> L-cysteine + Hydrogen peroxide + Prenal | cytosol | - | WP_002193107.1 | -

Genes: IKS_RS01410, IKS_RS07520, WP_002067184.1, IKS_RS12430, IKS_RS10005, WP_002167948.1, WP_002014547.1, 1053250.3.1607.peg, WP_002011823.1, IKS_RS20920, IKS_RS20930, IKS_RS10825, IKS_RS07565, WP_000488386.1, IKS_RS01145, IKS_RS01150, WP_002009811.1, IKS_RS13275, IKS_RS04720, WP_002190079.1, WP_002193107.1